One subsystem of Shewanella_baltica_S15_bc12_testmultiplegenomes (TheMEMOLab/SalmonMicrobialGenomeAtlas_SMGA), a genome-scale metabolic model of Shewanella baltica: 8 reactions and 12 genes.
The model file names no subsystems; reactions are grouped by the subsystem or pathway that their identifiers have in BiGG, VMH, KEGG or MetaCyc, so a group may be only a fragment of its pathway.

- 2 S-Adenosyl-L-methionine + L-Cysteine + Dethiobiotin => 2 L-Methionine + L-Alanine + Biotin + 2 5'-Deoxyadenosine in the cytosol. biotin synthase (EC 2.8.1.6), encoded by Shewanella_baltica_S15_bc12__testmultiplegenomes.RAST.CDS.1859.
- Malonyl-[acyl-carrier protein] + Malonyl-acp-methyl-ester <=> CO2 + ACP + 3-Ketoglutaryl-ACP-methyl-ester in the cytosol. 3 oxo glutaryl acp methyl ester synthase, encoded by Shewanella_baltica_S15_bc12__testmultiplegenomes.RAST.CDS.2766 or Shewanella_baltica_S15_bc12__testmultiplegenomes.RAST.CDS.2854 or Shewanella_baltica_S15_bc12__testmultiplegenomes.RAST.CDS.4321 or Shewanella_baltica_S15_bc12__testmultiplegenomes.RAST.CDS.1582 or Shewanella_baltica_S15_bc12__testmultiplegenomes.RAST.CDS.1818 or Shewanella_baltica_S15_bc12__testmultiplegenomes.RAST.CDS.4318 or Shewanella_baltica_S15_bc12__testmultiplegenomes.RAST.CDS.4304.
- H+ + NADPH + 3-Ketoglutaryl-ACP-methyl-ester <=> NADP+ + 3-Hydroxyglutaryl-ACP-methyl-ester in the cytosol. 3 oxo glutaryl acp methyl ester reductase (EC 1.1.1.100), encoded by Shewanella_baltica_S15_bc12__testmultiplegenomes.RAST.CDS.4320 or Shewanella_baltica_S15_bc12__testmultiplegenomes.RAST.CDS.1816.
- 3-Hydroxyglutaryl-ACP-methyl-ester => H2O + Enoylglutaryl-ACP-methyl-esters in the cytosol. RXN 11477c (EC 4.2.1.59), encoded by Shewanella_baltica_S15_bc12__testmultiplegenomes.RAST.CDS.1483.
- H+ + NADPH + Enoylglutaryl-ACP-methyl-esters <=> NADP+ + Glutaryl-ACP-methyl-esters in the cytosol. RXN 11478c (EC 1.3.1.10), encoded by Shewanella_baltica_S15_bc12__testmultiplegenomes.RAST.CDS.1640.
- Malonyl-[acyl-carrier protein] + Glutaryl-ACP-methyl-esters => CO2 + ACP + 3-Ketopimeloyl-ACP-methyl-esters in the cytosol. RXN 11479c (EC 2.3.1.41), encoded by Shewanella_baltica_S15_bc12__testmultiplegenomes.RAST.CDS.2854 or Shewanella_baltica_S15_bc12__testmultiplegenomes.RAST.CDS.4318 or Shewanella_baltica_S15_bc12__testmultiplegenomes.RAST.CDS.4304 or Shewanella_baltica_S15_bc12__testmultiplegenomes.RAST.CDS.4321.
- H+ + NADPH + 3-Ketopimeloyl-ACP-methyl-esters <=> NADP+ + 3-hydroxypimeloyl-ACP-methyl-esters in the cytosol. 3 oxo pimeloyl acp methyl ester reductase (EC 1.1.1.100), encoded by Shewanella_baltica_S15_bc12__testmultiplegenomes.RAST.CDS.4320 or Shewanella_baltica_S15_bc12__testmultiplegenomes.RAST.CDS.1816.
- 3-hydroxypimeloyl-ACP-methyl-esters => H2O + Enoylpimeloyl-ACP-methyl-esters in the cytosol. RXN 11481c (EC 4.2.1.59), encoded by Shewanella_baltica_S15_bc12__testmultiplegenomes.RAST.CDS.1483.

Subsystem: biotin biosynthesis I